GCF_002221705.2 (pascalaldo/bigg_models_data): Cofactor and Prosthetic Group Metabolism
Organism: an organism or community that the file does not name
11 reactions and 14 genes.
The model file names no subsystems; reactions are grouped by the subsystem or pathway that their identifiers have in BiGG, VMH, KEGG or MetaCyc, so a group may be only a fragment of its pathway.

- H2O + Thiamin → 4-Amino-5-hydroxymethyl-2-methylpyrimidine + 4-Methyl-5-(2-hydroxyethyl)-thiazole + H+ in the cytosol. Aminopyrimidine aminohydrolase, no gene assigned.
- ATP + GTP → AMP + Guanosine 3'-diphosphate 5'-triphosphate + H+ in the cytosol. ATP:GTP 3'-diphosphotransferase (EC 2.7.6.5), encoded by CLOINNGCF_002221705_03135.
- ATP + NAD+ → ADP + NADP+ + H+ in the cytosol. NAD kinase, encoded by CLOINNGCF_002221705_15795.
- Phosphate + N Ribosylnicotinamide ⇌ Nicotinamide + Alpha-D-Ribose 1-phosphate + H+ in the cytosol. Purine-nucleoside phosphorylase, encoded by CLOINNGCF_002221705_00705.
- Fe2+ + Staphyloferrin A ⇌ Iron bound extracellular staphyloferrin A in the extracellular space. Staphyloferrin A Mediated Iron Acquisition, encoded by CLOINNGCF_002221705_05375.
- Fe2+ + Staphyloferrin B ⇌ Iron bound extracellular staphyloferrin B in the extracellular space. Staphyloferrin B Mediated Iron Acquisition, encoded by CLOINNGCF_002221705_05375.
- Hydrogen peroxide + Reduced thioredoxin → 2 H2O + Oxidized thioredoxin in the cytosol. Hydrogen peroxide reductase (thioredoxin) (EC 1.11.1.15, 1.11.1.16), encoded by CLOINNGCF_002221705_07325 or CLOINNGCF_002221705_08835 or CLOINNGCF_002221705_09605 or CLOINNGCF_002221705_10430 or CLOINNGCF_002221705_16480 or (CLOINNGCF_002221705_05445 and CLOINNGCF_002221705_10430) or (CLOINNGCF_002221705_07325 and CLOINNGCF_002221705_08835) or (CLOINNGCF_002221705_07325 and CLOINNGCF_002221705_11735) or (CLOINNGCF_002221705_07325 and CLOINNGCF_002221705_16480).
- ATP + L-Cysteine + 1-deoxy-D-xylulose 5-phosphate + L-Tyrosine → 4-Hydroxy-benzyl alcohol + 4-Methyl-5-(2-phosphoethyl)-thiazole + L-Alanine + AMP + CO2 + H2O + Diphosphate + H+ in the cytosol. Thiazole phosphate synthesis, encoded by CLOINNGCF_002221705_05725.
- ATP + Thiamin → AMP + Thiamine diphosphate + H+ in the cytosol. Thiamine diphosphokinase, encoded by CLOINNGCF_002221705_08500.
- N-Lipoyl gcvh-L protein + NAD+ → N-Lipoyl ADP-ribose gcvh-L protein + Nicotinamide in the cytosol. GcvH-L complex ADP ribosylation, no gene assigned.
- N-Lipoyl ADP-ribose gcvh-L protein + H2O → ADPribose + N-Lipoyl gcvh-L protein + H+ in the cytosol. GcvH-L complex reverse ADP ribosylation, encoded by CLOINNGCF_002221705_15160.

Genes: CLOINNGCF_002221705_15160, CLOINNGCF_002221705_03135, CLOINNGCF_002221705_15795, CLOINNGCF_002221705_00705, CLOINNGCF_002221705_05375, CLOINNGCF_002221705_07325, CLOINNGCF_002221705_08835, CLOINNGCF_002221705_09605, CLOINNGCF_002221705_10430, CLOINNGCF_002221705_16480, CLOINNGCF_002221705_05445, CLOINNGCF_002221705_11735, CLOINNGCF_002221705_05725, CLOINNGCF_002221705_08500